A KEGG organism pathway
Organism: Klebsiella pneumoniae subsp. rhinoscleromatis SB3432 (Prokaryotes > Bacteria > Enterobacteria > Klebsiella)
The steps and any description are KEGG's general ones. This genome's genes are matched to them by orthology.

## Reactions
Palmitoyl-CoA => Hexadecanoic acid. Palmitoyl-CoA + H2O <=> CoA + Hexadecanoic acid (R01274, EC 3.1.2.2, 3.1.2.20, 3.1.2.-). Catalysed by acyl-CoA thioesterase I: tesA (KPR_4228); acyl-CoA thioesterase II: tesB (KPR_4304); acyl-CoA thioesterase: unnamed protein product (KPR_2292).

Name of this pathway: Biosynthesis of unsaturated fatty acids - Klebsiella pneumoniae subsp. rhinoscleromatis SB3432
KEGG pathway kpr01040
Class: Metabolism > Lipid metabolism
